EMBL GEMs Desulfitobacterium hafniense DCB 2: Methylglyoxal Metabolism
Organism: Desulfitobacterium hafniense DCB 2
4 reactions and 5 genes.
The model file names no subsystems; reactions are grouped by the subsystem or pathway that their identifiers have in BiGG, VMH, KEGG or MetaCyc, so a group may be only a fragment of its pathway.

1. Methylglyoxal synthase (MGSA), EC 4.2.3.3
   Dihydroxyacetone phosphate => Methylglyoxal + Phosphate  (cytosol)
   Genes: none (spontaneous)

2. Aldose reductase (methylglyoxal) (ALR2), EC 1.1.1.-
   H+ + Methylglyoxal + Nicotinamide adenine dinucleotide phosphate - reduced => Acetol + Nicotinamide adenine dinucleotide phosphate  (cytosol)
   Genes: WP_015944284.1 or WP_041271988.1

3. Lactoylglutathione lyase (LGTHL), EC 4.4.1.5
   Reduced glutathione + Methylglyoxal => (R)-S-Lactoylglutathione  (cytosol)
   Genes: WP_011462292.1

4. Hydroxyacylglutathione hydrolase (GLYOX), EC 3.1.2.6
   H2O + (R)-S-Lactoylglutathione => Reduced glutathione + H+ + D-Lactate  (cytosol)
   Genes: WP_011460349.1 or WP_015944090.1